AGORA2 Staphylococcus aureus M1321: genome-scale metabolic model of Staphylococcus aureus M1321 (version 2.01)
AGORA2 reconstructs the metabolism of human-associated microbes: drafts from KBase/ModelSEED refined with the DEMETER pipeline (Heinken et al. 2023, PMID 36658342).

The model has 1386 reactions, 1159 metabolites and 825 genes. Metabolites by compartment: cytosol 999, extracellular space 160.

Subsystems (reactions, genes):
- Transport, extracellular: 183, 148
- Exchange/demand reaction: 177, 112
- Glycerophospholipid metabolism: 160, 22
- Fatty acid synthesis: 124, 11
- Cell wall biosynthesis: 74, 32
- Nucleotide interconversion: 67, 30
- Valine, leucine, and isoleucine metabolism: 33, 26
- Glycolysis/gluconeogenesis: 33, 33
- Ubiquinone and other terpenoid-quinone biosynthesis: 24, 12
- Arginine and proline metabolism: 24, 25
- Folate metabolism: 24, 18
- Pyrimidine synthesis: 23, 14
- Pyruvate metabolism: 22, 26
- Citric acid cycle: 21, 21
- Glycine, serine, alanine, and threonine metabolism: 21, 22
- Pentose phosphate pathway: 20, 19
- Methionine and cysteine metabolism: 19, 20
- Peptide metabolism: 18, 3
- Histidine metabolism: 17, 16
- Vitamin B2 metabolism: 14, 13
- Aminosugar metabolism: 13, 16
- Reactions with no subsystem: 13, 19
- Vitamin B12 metabolism: 11, 3
- CoA synthesis: 11, 10
- Purine synthesis: 11, 12
- Phenylalanine metabolism: 11, 11
- Purine catabolism: 10, 9
- Heme synthesis: 10, 10
- Pyrimidine catabolism: 10, 4
- NAD metabolism: 10, 8
- Galactose metabolism: 9, 6
- Tryptophan metabolism: 9, 14
- Fatty acid oxidation: 9, 8
- Thiamine metabolism: 9, 9
- Lysine metabolism: 8, 8
- Alanine and aspartate metabolism: 8, 8
- Glutamate metabolism: 7, 8
- Terpenoid backbone biosynthesis: 7, 5
- Glyoxylate and dicarboxylate metabolism: 7, 9
- Glutathione metabolism: 6, 4
- Urea cycle: 6, 7
- Cholesterol metabolism: 6, 5
- Fructose and mannose metabolism: 6, 6
- Propanoate metabolism: 5, 7
- Butanoate metabolism: 5, 5
- Squalene and cholesterol synthesis: 5, 6
- Starch and sucrose metabolism: 5, 3
- Unassigned: 5, 4
- Beta-alanine metabolism: 4, 3
- Drug metabolism: 4, 3
- Nucleotide salvage pathway: 4, 4
- Biotin metabolism: 4, 5
- Pentose and glucuronate interconversions: 3, 3
- Tetrahydrobiopterin metabolism: 3, 2
- Naphthalene degradation: 3, 1
- Inositol phosphate metabolism: 3, 1
- Tyrosine metabolism: 3, 4
- ROS detoxification: 3, 8
- Polycyclic aromatic hydrocarbon degradation: 2, 1
- Vitamin B6 metabolism: 2, 3
- Aminobenzoate degradation: 2, 2
- Methane metabolism: 2, 2
- Oxidative phosphorylation: 2, 5
- tRNA Charging: 2, 2
- Nitrogen metabolism: 2, 1
- Sulfur metabolism: 2, 4
- Benzoate degradation: 1, 1
- Miscellaneous: 1, 0
- Selenoamino acid metabolism: 1, 1
- Biosynthesis of siderophore group nonribosomal peptides: 1, 1
- Lipoate metabolism: 1, 2
- Others: 1, 1